One subsystem of Published model iJO1366, a genome-scale metabolic model of Escherichia coli str. K-12 substr. MG1655: 48 reactions and 94 genes.
The model file names no subsystems; reactions are grouped by the subsystem or pathway that their identifiers have in BiGG, VMH, KEGG or MetaCyc, so a group may be only a fragment of its pathway.

- ADP [cytoplasm] + 4 H+ [periplasm] + Phosphate [cytoplasm] <-> ATP [cytoplasm] + H2O [cytoplasm] + 3 H+ [cytoplasm]. ATP synthase (four protons for one ATP) (periplasm) (EC 3.6.3.14), encoded by ((atpF [b3736] and atpE [b3737] and atpB [b3738]) and (atpC [b3731] and atpD [b3732] and atpG [b3733] and atpA [b3734] and atpH [b3735]) and atpI [b3739]) or ((atpF [b3736] and atpE [b3737] and atpB [b3738]) and (atpC [b3731] and atpD [b3732] and atpG [b3733] and atpA [b3734] and atpH [b3735])).
- gamma-butyrobetainyl-CoA + L-Carnitine <-> L-Carnitinyl-CoA + gamma-butyrobetaine in the cytoplasm. gamma-butyrobetainyl-CoA: carnitine CoA transferase (EC 2.8.3.21), encoded by caiB [b0038].
- L-Carnitinyl-CoA <-> D-carnitinyl-CoA in the cytoplasm. carnitine-CoA racemase (EC 5.1.1), encoded by caiD [b0036].
- L-Carnitine + crotonobetainyl-CoA <-> L-Carnitinyl-CoA + crotonobetaine in the cytoplasm. crotonobetainyl-CoA: carnitine CoA transferase (EC 2.8.3.21), encoded by caiB [b0038].
- L-Carnitinyl-CoA <-> crotonobetainyl-CoA + H2O in the cytoplasm. Carnityl-CoA dehydratse (EC 4.2.1.149), encoded by caiD [b0036].
- ATP + CoA + crotonobetaine -> ADP + crotonobetainyl-CoA + Phosphate in the cytoplasm. Crotonobetaine-CoA Ligase, encoded by caiC [b0037].
- ATP + CoA + L-Carnitine -> ADP + L-Carnitinyl-CoA + Phosphate in the cytoplasm. Carnitine-CoA Ligase, encoded by caiC [b0037].
- ATP + CoA + D-Carnitine -> ADP + D-carnitinyl-CoA + Phosphate in the cytoplasm. D-Carnitine-CoA Ligase, encoded by caiC [b0037].
- 2 H+ [cytoplasm] + 0.5 O2 [cytoplasm] + Ubiquinol-8 [cytoplasm] -> H2O [cytoplasm] + 2 H+ [periplasm] + Ubiquinone-8 [cytoplasm]. cytochrome oxidase bd (ubiquinol-8: 2 protons) (periplasm), encoded by (appC [b0978] and appB [b0979]) or (cydA [b0733] and cydB [b0734]).
- 4 H+ [cytoplasm] + 0.5 O2 [cytoplasm] + Ubiquinol-8 [cytoplasm] -> H2O [cytoplasm] + 4 H+ [periplasm] + Ubiquinone-8 [cytoplasm]. cytochrome oxidase bo3 (ubiquinol-8: 4 protons) (periplasm), encoded by cyoD [b0429] and cyoC [b0430] and cyoB [b0431] and cyoA [b0432].
- Formate [periplasm] + 2 H+ [cytoplasm] + Ubiquinone-8 [cytoplasm] -> CO2 [periplasm] + H+ [periplasm] + Ubiquinol-8 [cytoplasm]. formate dehydrogenase (quinone-8) (periplasm), encoded by (fdoI [b3892] and fdoH [b3893] and fdoG [b3894]) or (fdnG [b1474] and fdnH [b1475] and fdnI [b1476]).
- Glycerol 3-phosphate + Ubiquinone-8 -> Dihydroxyacetone phosphate + Ubiquinol-8 in the cytoplasm. glycerol-3-phosphate dehydrogenase (ubiquinone-8), encoded by (glpA [b2241] and glpB [b2242] and glpC [b2243]) or glpD [b3426].
- D-Glucose [periplasm] + H2O [periplasm] + Ubiquinone-8 [cytoplasm] -> D-Gluconate [periplasm] + H+ [periplasm] + Ubiquinol-8 [cytoplasm]. Glucose dehydrogenase (ubiquinone-8 as acceptor) (periplasm), encoded by gcd [b0124] or yliI [b0837].
- H2 [cytoplasm] + 2 H+ [cytoplasm] + Ubiquinone-8 [cytoplasm] -> 2 H+ [periplasm] + Ubiquinol-8 [cytoplasm]. hydrogenase (ubiquinone-8: 2 protons) (periplasm), encoded by (hyaA [b0972] and hyaB [b0973] and hyaC [b0974]) or (hybC [b2994] and hybB [b2995] and hybA [b2996] and hybO [b2997]) or (hycG [b2719] and hycF [b2720] and hycE [b2721] and hycD [b2722] and hycC [b2723] and hycB [b2724]).
- D-Lactate + Ubiquinone-8 -> Pyruvate + Ubiquinol-8 in the cytoplasm. D-lactate dehydrogenase, encoded by dld [b2133].
- H2O + Pyruvate + Ubiquinone-8 -> Acetate + CO2 + Ubiquinol-8 in the cytoplasm. pyruvate oxidase, encoded by poxB [b0871].
- 4 H+ [cytoplasm] + NADH [cytoplasm] + Ubiquinone-8 [cytoplasm] -> 3 H+ [periplasm] + NAD+ [cytoplasm] + Ubiquinol-8 [cytoplasm]. NADH dehydrogenase (ubiquinone-8 & 3 protons) (periplasm) (EC 1.6.5.3), encoded by nuoN [b2276] and nuoM [b2277] and nuoL [b2278] and nuoK [b2279] and nuoJ [b2280] and nuoI [b2281] and nuoH [b2282] and nuoG [b2283] and nuoF [b2284] and nuoE [b2285] and nuoC [b2286] and nuoB [b2287] and nuoA [b2288].
- H+ + NADH + Ubiquinone-8 -> NAD+ + Ubiquinol-8 in the cytoplasm. NADH dehydrogenase (ubiquinone-8 ), encoded by ndh [b1109].
- H+ + NADPH + Ubiquinone-8 -> NADP+ + Ubiquinol-8 in the cytoplasm. NADPH Quinone Reductase (Ubiquinone-8), encoded by mdaB [b3028].
- NAD+ + NADPH -> NADH + NADP+ in the cytoplasm. NAD transhydrogenase (EC 1.6.1.1, 1.6.1.2, 1.6.1.3), encoded by sthA [b3962] or (pntB [b1602] and pntA [b1603]).
- 2 H+ [cytoplasm] + Nitrate [cytoplasm] + Ubiquinol-8 [cytoplasm] -> H2O [cytoplasm] + 2 H+ [periplasm] + Nitrite [cytoplasm] + Ubiquinone-8 [cytoplasm]. Nitrate reductase (Ubiquinol-8) (periplasm), encoded by (narV [b1465] and narW [b1466] and narY [b1467] and narZ [b1468]) or (narG [b1224] and narH [b1225] and narJ [b1226] and narI [b1227]).
- 5 H+ + 3 NADH + Nitrite -> 2 H2O + 3 NAD+ + Ammonium in the cytoplasm. nitrite Reductase (NADH) (EC 1.7.1.15, 1.7.1.4), encoded by nirB [b3365] and nirD [b3366].
- 2 O2 + Ubiquinol-8 -> 2 H+ + 2 Superoxide anion + Ubiquinone-8 in the cytoplasm. quinol monooxygenase (Ubiquinol-8), encoded by ygiN [b3029].
- Ubiquinone-8 + Succinate -> Fumarate + Ubiquinol-8 in the cytoplasm. succinate dehydrogenase (irreversible), encoded by sdhC [b0721] and sdhD [b0722] and sdhA [b0723] and sdhB [b0724].
- 2 H+ [periplasm] + NADH [cytoplasm] + NADP+ [cytoplasm] -> 2 H+ [cytoplasm] + NAD+ [cytoplasm] + NADPH [cytoplasm]. NAD(P) transhydrogenase (periplasm) (EC 1.6.1.1), encoded by pntB [b1602] and pntA [b1603].
- H+ + NADPH + Oxidized thioredoxin -> NADP+ + Reduced thioredoxin in the cytoplasm. thioredoxin reductase (NADPH) (EC 1.6.4.5, 1.8.1.9), encoded by (trxA [b3781] and trxB [b0888]) or (trxB [b0888] and trxC [b2582]).
- 2 H+ [cytoplasm] + Menaquinol 8 [cytoplasm] + 0.5 O2 [cytoplasm] -> H2O [cytoplasm] + 2 H+ [periplasm] + Menaquinone 8 [cytoplasm]. cytochrome oxidase bd (menaquinol-8: 2 protons) (periplasm), encoded by appC [b0978] and appB [b0979].
- Formate [periplasm] + 2 H+ [cytoplasm] + Menaquinone 8 [cytoplasm] -> CO2 [periplasm] + H+ [periplasm] + Menaquinol 8 [cytoplasm]. Formate Dehydrogenase (menaquinone-8) (periplasm), encoded by (fdnG [b1474] and fdnH [b1475] and fdnI [b1476]) or (fdoI [b3892] and fdoH [b3893] and fdoG [b3894]).
- Dimethyl sulfoxide + Menaquinol 8 -> Dimethyl sulfide + H2O + Menaquinone 8 in the cytoplasm. Dimethyl sulfoxide reductase (Menaquinol 8), encoded by (ynfE [b1587] and ynfF [b1588] and ynfG [b1589] and ynfH [b1590]) or (dmsA [b0894] and dmsB [b0895] and dmsC [b0896]).
- Glycerol 3-phosphate + Menaquinone 8 -> Dihydroxyacetone phosphate + Menaquinol 8 in the cytoplasm. glycerol-3-phosphate dehydrogenase (menaquinone-8), encoded by glpA [b2241] and glpB [b2242] and glpC [b2243].
- Dimethyl sulfoxide [periplasm] + Menaquinol 8 [cytoplasm] -> Dimethyl sulfide [periplasm] + H2O [periplasm] + Menaquinone 8 [cytoplasm]. Dimethyl sulfoxide reductase (Menaquinol 8) (periplasm), encoded by torZ [b1872] and torY [b1873].
- H2 [cytoplasm] + 2 H+ [cytoplasm] + Menaquinone 8 [cytoplasm] -> 2 H+ [periplasm] + Menaquinol 8 [cytoplasm]. Hydrogenase (menaquinone8: 2 protons) (periplasm), encoded by (hyaA [b0972] and hyaB [b0973] and hyaC [b0974]) or (hybC [b2994] and hybB [b2995] and hybA [b2996] and hybO [b2997]).
- 2 H+ [cytoplasm] + Menaquinol 8 [cytoplasm] + Nitrate [cytoplasm] -> H2O [cytoplasm] + 2 H+ [periplasm] + Menaquinone 8 [cytoplasm] + Nitrite [cytoplasm]. Nitrate reductase (Menaquinol-8) (periplasm), encoded by (narV [b1465] and narW [b1466] and narY [b1467] and narZ [b1468]) or (narG [b1224] and narH [b1225] and narJ [b1226] and narI [b1227]).
- H+ + Menaquinone 8 + NADH -> Menaquinol 8 + NAD+ in the cytoplasm. NADH dehydrogenase (menaquinone-8 & 0 protons), encoded by ndh [b1109].
- Menaquinol 8 + 2 O2 -> 2 H+ + Menaquinone 8 + 2 Superoxide anion in the cytoplasm. quinol monooxygenase (menaquinol 8), encoded by ygiN [b3029].
- 4 H+ [cytoplasm] + Menaquinone 8 [cytoplasm] + NADH [cytoplasm] -> 3 H+ [periplasm] + Menaquinol 8 [cytoplasm] + NAD+ [cytoplasm]. NADH dehydrogenase (menaquinone-8 & 3 protons) (periplasm) (EC 1.6.5.3), encoded by nuoN [b2276] and nuoM [b2277] and nuoL [b2278] and nuoK [b2279] and nuoJ [b2280] and nuoI [b2281] and nuoH [b2282] and nuoG [b2283] and nuoF [b2284] and nuoE [b2285] and nuoC [b2286] and nuoB [b2287] and nuoA [b2288].
- H+ + Menaquinol 8 + Trimethylamine N-oxide -> H2O + Menaquinone 8 + trimethylamine in the cytoplasm. Trimethylamine N-oxide reductase (menaquinol 8), encoded by (dmsA [b0894] and dmsB [b0895] and dmsC [b0896]) or (ynfE [b1587] and ynfF [b1588] and ynfG [b1589] and ynfH [b1590]).
- H+ + Menaquinone 8 + NADPH -> Menaquinol 8 + NADP+ in the cytoplasm. NADPH Quinone Reductase (Menaquinone-8), encoded by mdaB [b3028].
- H+ [periplasm] + Menaquinol 8 [cytoplasm] + Trimethylamine N-oxide [periplasm] -> H2O [periplasm] + Menaquinone 8 [cytoplasm] + trimethylamine [periplasm]. Trimethylamine N-oxide reductase (menaquinol 8) (periplasm), encoded by (torC [b0996] and torA [b0997]) or (torZ [b1872] and torY [b1873]).
- 2-Demethylmenaquinol 8 + Dimethyl sulfoxide -> 2-Demethylmenaquinone 8 + Dimethyl sulfide + H2O in the cytoplasm. Dimethyl sulfoxide reductase (Demethylmenaquinol 8), encoded by dmsA [b0894] and dmsB [b0895] and dmsC [b0896].
- 2-Demethylmenaquinone 8 + Glycerol 3-phosphate -> 2-Demethylmenaquinol 8 + Dihydroxyacetone phosphate in the cytoplasm. glycerol-3-phosphate dehydrogenase (demethylmenaquinone-8) (EC 1.1.99.5), encoded by glpA [b2241] and glpB [b2242] and glpC [b2243].
- 2-Demethylmenaquinol 8 [cytoplasm] + Dimethyl sulfoxide [periplasm] -> 2-Demethylmenaquinone 8 [cytoplasm] + Dimethyl sulfide [periplasm] + H2O [periplasm]. Dimethyl sulfoxide reductase (Demethylmenaquinol 8) (periplasm), encoded by torZ [b1872] and torY [b1873].
- 2-Demethylmenaquinone 8 [cytoplasm] + H2 [cytoplasm] + 2 H+ [cytoplasm] -> 2-Demethylmenaquinol 8 [cytoplasm] + 2 H+ [periplasm]. Hydrogenase (Demethylmenaquinone-8: 2 protons) (periplasm) (EC 1.18.99.1), encoded by (hyaA [b0972] and hyaB [b0973] and hyaC [b0974]) or (hybC [b2994] and hybB [b2995] and hybA [b2996] and hybO [b2997]).
- 2-Demethylmenaquinol 8 + H+ + Trimethylamine N-oxide -> 2-Demethylmenaquinone 8 + H2O + trimethylamine in the cytoplasm. Trimethylamine N-oxide reductase (demethylmenaquinol 8), encoded by dmsA [b0894] and dmsB [b0895] and dmsC [b0896].
- 2-Demethylmenaquinone 8 [cytoplasm] + 4 H+ [cytoplasm] + NADH [cytoplasm] -> 2-Demethylmenaquinol 8 [cytoplasm] + 3 H+ [periplasm] + NAD+ [cytoplasm]. NADH dehydrogenase (demethylmenaquinone-8 & 3 protons) (periplasm) (EC 1.6.5.3), encoded by nuoN [b2276] and nuoM [b2277] and nuoL [b2278] and nuoK [b2279] and nuoJ [b2280] and nuoI [b2281] and nuoH [b2282] and nuoG [b2283] and nuoF [b2284] and nuoE [b2285] and nuoC [b2286] and nuoB [b2287] and nuoA [b2288].
- 2-Demethylmenaquinol 8 [cytoplasm] + H+ [periplasm] + Trimethylamine N-oxide [periplasm] -> 2-Demethylmenaquinone 8 [cytoplasm] + H2O [periplasm] + trimethylamine [periplasm]. Trimethylamine N-oxide reductase (demethylmenaquinol 8) (periplasm), encoded by (torC [b0996] and torA [b0997]) or (torZ [b1872] and torY [b1873]).
- 2-Demethylmenaquinone 8 + H+ + NADH -> 2-Demethylmenaquinol 8 + NAD+ in the cytoplasm. NADH dehydrogenase (demethylmenaquinone-8 & 0 protons), encoded by ndh [b1109].
- 2-Demethylmenaquinone 8 + H+ + NADPH -> 2-Demethylmenaquinol 8 + NADP+ in the cytoplasm. NADPH Quinone Reductase (2-Demethylmenaquinone-8), encoded by mdaB [b3028].

Subsystem: Oxidative Phosphorylation